# Biosynthesis of nucleotide sugars - Mycoplasma sp. SG1
KEGG pathway myp01250
Organism: Mycoplasma sp. SG1 (Prokaryotes > Bacteria > Mycoplasmatota > Mycoplasma)
The steps and any description are KEGG's general ones. This genome's genes are matched to them by orthology.
Only part of this genome's gene assignments is listed here.
Class: Pathway map

Reactions:
- alpha-D-Glucose => alpha-D-Glucose 6-phosphate. ATP + alpha-D-Glucose <=> ADP + alpha-D-Glucose 6-phosphate (R01786, EC 2.7.1.2). Catalysed by glucokinase: JRW51_02670.
